One subsystem of KBase model GCF_000182745.2, a genome-scale metabolic model of Komagataeibacter medellinensis NBRC 3288: 9 reactions and 10 genes.
The model file names no subsystems; reactions are grouped by the subsystem or pathway that their identifiers have in BiGG, VMH, KEGG or MetaCyc, so a group may be only a fragment of its pathway.

1. (R)-Glycerate:NAD+ oxidoreductase, EC 1.1.1.60
   NAD + Glycerate <=> NADH + H+ + Tartronate semialdehyde  (cytosol)
   Genes: GLX_RS13265

2. (R)-Glycerate:NADP+ oxidoreductase, EC 1.1.1.60
   NADP + Glycerate <=> NADPH + H+ + Tartronate semialdehyde  (cytosol)
   Genes: GLX_RS13265

3. hydrogen-peroxide:hydrogen-peroxide oxidoreductase, EC 1.11.1.21, 1.11.1.6
   2 H2O2 => 2 H2O + O2  (cytosol)
   Genes: GLX_RS01595

4. 4-hydroxy-2-oxoglutarate glyoxylate-lyase (pyruvate-forming), EC 4.1.3.16, 4.1.3.42
   4-Hydroxy-2-oxoglutarate <=> Pyruvate + Glyoxalate  (cytosol)
   Genes: GLX_RS12625

5. aldehyde dehydrogenase (glyoxylate, NAD)
   H2O + NAD + Glyoxalate <=> NADH + 2 H+ + Oxalate  (cytosol)
   Genes: GLX_RS06140 and GLX_RS00365

6. 10-Formyltetrahydrofolate amidohydrolase, EC 3.5.1.10
   H2O + 10-Formyltetrahydrofolate => Formate + H+ + Tetrahydrofolate  (cytosol)
   Genes: GLX_RS01145

7. Formate:NAD+ oxidoreductase, EC 1.17.1.9, 1.2.1.2
   NAD + Formate => NADH + CO2  (cytosol)
   Genes: GLX_RS00675 or GLX_RS00690

8. 2-Phosphoglycolate phosphohydrolase, EC 3.1.3.18
   H2O + 2-Phosphoglycolate => Phosphate + Glycolate  (cytosol)
   Genes: GLX_RS13970 and GLX_RS00025

9. hydroxypyruvate carboxy-lyase (glycolaldehyde-forming), EC 4.1.1.40
   CO2 + Glycolaldehyde => H+ + Hydroxypyruvate  (cytosol)

Genes: GLX_RS13265, GLX_RS06140, GLX_RS00365, GLX_RS01595, GLX_RS12625, GLX_RS01145, GLX_RS00675, GLX_RS00690, GLX_RS13970, GLX_RS00025

Subsystem: Glyoxylate and dicarboxylate metabolism